Pathway: Metabolic pathways - Haliscomenobacter hydrossis (part 8 of 8)
KEGG pathway hhy01100
Organism: Haliscomenobacter hydrossis (Prokaryotes > Bacteria > Bacteroidota > Haliscomenobacter)
Genes are placed on KEGG's reference pathway by orthology. The organism may not use every step.

Further reactions
  Nitroalkane <=> Nitrite. Ethylnitronate + Oxygen + Reduced FMN <=> Acetaldehyde + Nitrite + FMN + H2O (R00025, EC 1.13.12.16). Catalysed by nitronate monooxygenase: Halhy_4092.
  Peptide <=> L-Proline. Peptide + H2O <=> L-Proline + Peptide (R00135, EC 3.4.11.5). Catalysed by proline iminopeptidase: Halhy_1548, Halhy_1641.
  4-Hydroxy-2-oxoglutarate <=> Glyoxylate. 4-Hydroxy-2-oxoglutarate <=> Pyruvate + Glyoxylate (R00470, EC 4.1.3.42). Catalysed by 2-dehydro-3-deoxyphosphogluconate aldolase / (4S)-4-hydroxy-2-oxoglutarate aldolase: Halhy_4402.
  L-Asparagine <=> L-Aspartate. L-Asparagine + H2O <=> L-Aspartate + Ammonia (R00485, EC 3.5.1.1). Catalysed by L-asparaginase: Halhy_5128.
  L-Asparagine <=> L-Aspartate. ATP + L-Aspartate + L-Glutamine + H2O <=> AMP + Diphosphate + L-Asparagine + L-Glutamate (R00578, EC 6.3.5.4). Catalysed by asparagine synthase (glutamine-hydrolysing): Halhy_0374, Halhy_2892, Halhy_5440.
  ITP <=> IMP. ITP + H2O <=> IMP + Diphosphate (R00720, EC 3.6.1.66). Catalysed by XTP/dITP diphosphohydrolase: Halhy_0054.
  ITP <=> IDP. ATP + IDP <=> ADP + ITP (R00722, EC 2.7.4.6). Catalysed by nucleoside-diphosphate kinase: Halhy_0350.
  Ethanol <=> Acetaldehyde. Ethanol + NADP+ <=> Acetaldehyde + NADPH + H+ (R00746, EC 1.1.1.2). Catalysed by alcohol dehydrogenase (NADP+): Halhy_3137.
  Ethanol <=> Acetaldehyde. Ethanol + NAD+ <=> Acetaldehyde + NADH + H+ (R00754, EC 1.1.1.1). Catalysed by alcohol dehydrogenase: Halhy_5589.
  D-Sorbitol <=> D-Fructose. D-Sorbitol + NAD+ <=> D-Fructose + NADH + H+ (R00875, EC 1.1.1.14). Catalysed by L-iditol 2-dehydrogenase: Halhy_5183.
  Dolichyl phosphate D-mannose <=> GDP-mannose + Dolichyl phosphate. GDP-mannose + Dolichyl phosphate <=> GDP + Dolichyl phosphate D-mannose (R01009, EC 2.4.1.83). Catalysed by dolichol-phosphate mannosyltransferase: Halhy_6187.
  D-Ribose <=> D-Ribose 5-phosphate. ATP + D-Ribose <=> ADP + D-Ribose 5-phosphate (R01051, EC 2.7.1.15). Catalysed by ribokinase: Halhy_5191.
  ADP-ribose <=> D-Ribose 5-phosphate. ADP-ribose + H2O <=> AMP + D-Ribose 5-phosphate (R01054, EC 3.6.1.13, 3.6.1.-). Catalysed by ADP-ribose diphosphatase: Halhy_1686.
  O-Acetyl-L-homoserine <=> L-Homocysteine. O-Acetyl-L-homoserine + Hydrogen sulfide <=> L-Homocysteine + Acetate (R01287, EC 2.5.1.49). Catalysed by O-acetylhomoserine (thiol)-lyase: Halhy_3837.
  2-Oxosuccinamate <=> Oxaloacetate. 2-Oxosuccinamate + H2O <=> Oxaloacetate + Ammonia (R00348, EC 3.5.1.3). Catalysed by omega-amidase: Halhy_2664.
  Acyl-[acyl-carrier protein] <=> trans-2,3-Dehydroacyl-[acyl-carrier protein]. Acyl-[acyl-carrier protein] + NADP+ <=> trans-2,3-Dehydroacyl-[acyl-carrier protein] + NADPH + H+ (R01404, EC 1.3.1.10). Catalysed by enoyl-[acyl-carrier protein] reductase I: Halhy_4515.
  1,4-beta-D-Xylan <=> D-Xylose. D-Xylose + 1,4-beta-D-Xylan <=> 1,4-beta-D-Xylan + H2O (R01433, EC 3.2.1.37). Catalysed by xylan 1,4-beta-xylosidase: Halhy_0491, Halhy_2672, Halhy_5252.
  2-Dehydro-3-deoxy-D-xylonate <=> 2,5-Dioxopentanoate. 2-Dehydro-3-deoxy-D-xylonate <=> 2,5-Dioxopentanoate + H2O (R09186, EC 4.2.1.141). Catalysed by 2-dehydro-3-deoxy-D-arabinonate dehydratase: Halhy_0224.
  D-Xylose <=> D-Xylulose (R01432, EC 5.3.1.5). Catalysed by xylose isomerase: Halhy_3320.
  D-Xylose <=> Xylitol. Xylitol + Oxygen <=> D-Xylose + Hydrogen peroxide (R07152, EC 1.1.3.41). Catalysed by alditol oxidase: Halhy_6020.
  Cob(I)alamin <=> Cobamide coenzyme. ATP + Cob(I)alamin <=> Triphosphate + Cobamide coenzyme (R01492, EC 2.5.1.17). Catalysed by cob(I)alamin adenosyltransferase: Halhy_6380.
  Deoxycytidine <=> dCMP. dCMP + H2O <=> Deoxycytidine + Orthophosphate (R01664, EC 3.1.3.5). Catalysed by 5'-nucleotidase: Halhy_3498, Halhy_6128; 5'-nucleotidase: Halhy_6026; 5'/3'-nucleotidase: Halhy_5066; 5'-nucleotidase / UDP-sugar diphosphatase: Halhy_1604.
  Deoxycytidine <=> dCMP. ATP + Deoxycytidine <=> ADP + dCMP (R01666, EC 2.7.1.74). Catalysed by deoxyadenosine/deoxycytidine kinase: Halhy_6064.
  Pyridoxal <=> Pyridoxamine. Pyridoxamine + H2O + Oxygen <=> Pyridoxal + Ammonia + Hydrogen peroxide (R01710, EC 1.4.3.5). Catalysed by pyridoxamine 5'-phosphate oxidase: Halhy_1265.
  Pyridoxal <=> Pyridoxine. Pyridoxine + Oxygen <=> Pyridoxal + Hydrogen peroxide (R01711, EC 1.4.3.5). Catalysed by pyridoxamine 5'-phosphate oxidase: Halhy_1265.
  (R)-S-Lactoylglutathione <=> (R)-Lactate. (R)-S-Lactoylglutathione + H2O <=> Glutathione + (R)-Lactate (R01736, EC 3.1.2.6). Catalysed by hydroxyacylglutathione hydrolase: Halhy_1959, Halhy_2341, Halhy_3645.
  O-Acetyl-L-homoserine <=> L-Homoserine. Acetyl-CoA + L-Homoserine <=> CoA + O-Acetyl-L-homoserine (R01776, EC 2.3.1.31). Catalysed by homoserine O-acetyltransferase/O-succinyltransferase: Halhy_5551.
  O-Acetyl-L-homoserine <=> L-Homocysteine. O-Acetyl-L-homoserine + Thiosulfate + Thioredoxin + H+ <=> L-Homocysteine + Sulfite + Thioredoxin disulfide + Acetate (R02026). Catalysed by cystathionine gamma-synthase: Halhy_5428; O-acetylhomoserine (thiol)-lyase: Halhy_3837.
  Imidazole-4-acetaldehyde <=> Imidazole-4-acetate. Imidazole-4-acetaldehyde + NAD+ + H2O <=> Imidazole-4-acetate + NADH + H+ (R04065, EC 1.2.1.3). Catalysed by aldehyde dehydrogenase (NAD+): Halhy_4468.
  N-Methylhistamine <=> Methylimidazole acetaldehyde. N-Methylhistamine + H2O + Oxygen <=> Methylimidazole acetaldehyde + Ammonia + Hydrogen peroxide (R04674, EC 1.4.3.4). Catalysed by monoamine oxidase: Halhy_4666.
  Nicotinamide-beta-riboside <=> Nicotinamide. Nicotinamide-beta-riboside + Orthophosphate <=> Nicotinamide + alpha-D-Ribose 1-phosphate (R02294, EC 2.4.2.1). Catalysed by purine-nucleoside phosphorylase: Halhy_2496.
  Nicotinamide-beta-riboside <=> Nicotinamide D-ribonucleotide. Nicotinamide D-ribonucleotide + H2O <=> Nicotinamide-beta-riboside + Orthophosphate (R02323, EC 3.1.3.5). Catalysed by 5'-nucleotidase: Halhy_3498, Halhy_6128; 5'-nucleotidase: Halhy_6026; 5'/3'-nucleotidase: Halhy_5066; 5'-nucleotidase / UDP-sugar diphosphatase: Halhy_1604.
  Nicotinamide D-ribonucleotide <=> NAD+. ATP + Nicotinamide D-ribonucleotide <=> Diphosphate + NAD+ (R00137, EC 2.7.7.1, 2.7.7.18). Catalysed by nicotinate-nucleotide adenylyltransferase: Halhy_3374; HTH-type transcriptional regulator, transcriptional repressor of NAD biosynthesis genes: Halhy_0239.
  Nicotinamide-beta-riboside <=> Nicotinamide D-ribonucleotide. ATP + Nicotinamide-beta-riboside <=> ADP + Nicotinamide D-ribonucleotide (R02324, EC 2.7.1.22). Catalysed by HTH-type transcriptional regulator, transcriptional repressor of NAD biosynthesis genes: Halhy_0239.
  L-Rhamnose <=> L-Rhamnulose (R02437, EC 5.3.1.14). Catalysed by L-rhamnose isomerase / sugar isomerase: Halhy_4952.
  Deoxycytidine <=> Deoxyuridine. Deoxycytidine + H2O <=> Deoxyuridine + Ammonia (R02485, EC 3.5.4.5). Catalysed by cytidine deaminase: Halhy_6325.
  Deoxyuridine <=> dUMP. ATP + Deoxyuridine <=> ADP + dUMP (R02099, EC 2.7.1.21). Catalysed by thymidine kinase: Halhy_4179.
  Deoxyuridine <=> dUMP. dUMP + H2O <=> Deoxyuridine + Orthophosphate (R02102, EC 3.1.3.5). Catalysed by 5'-nucleotidase: Halhy_3498, Halhy_6128; 5'-nucleotidase: Halhy_6026; 5'/3'-nucleotidase: Halhy_5066; 5'-nucleotidase / UDP-sugar diphosphatase: Halhy_1604.
  Deoxyuridine <=> Uracil. Deoxyuridine + Orthophosphate <=> Uracil + 2-Deoxy-D-ribose 1-phosphate (R02484, EC 2.4.2.3, 2.4.2.1). Catalysed by uridine phosphorylase: Halhy_0289; purine-nucleoside phosphorylase: Halhy_2496.
  (R)-S-Lactoylglutathione <=> Methylglyoxal. (R)-S-Lactoylglutathione <=> Glutathione + Methylglyoxal (R02530, EC 4.4.1.5). Catalysed by lactoylglutathione lyase: Halhy_2206, Halhy_2352, Halhy_3974.
  beta-D-Fructose 6-phosphate <=> alpha-D-Glucose 6-phosphate. alpha-D-Glucose 6-phosphate <=> beta-D-Fructose 6-phosphate (R02740, EC 5.3.1.9). Catalysed by glucose-6-phosphate isomerase: Halhy_5970.
  2-Deoxy-D-ribose 5-phosphate <=> D-Glyceraldehyde 3-phosphate. 2-Deoxy-D-ribose 5-phosphate <=> D-Glyceraldehyde 3-phosphate + Acetaldehyde (R01066, EC 4.1.2.4). Catalysed by deoxyribose-phosphate aldolase: Halhy_2907.
  2-Deoxy-D-ribose 5-phosphate <=> Deoxyribose. 2-Deoxy-D-ribose 5-phosphate + ADP <=> Deoxyribose + ATP (R02750, EC 2.7.1.15). Catalysed by ribokinase: Halhy_5191.
  3-Oxoacyl-[acyl-carrier protein] <=> (3R)-3-Hydroxyacyl-[acyl-carrier protein]. (3R)-3-Hydroxyacyl-[acyl-carrier protein] + NADP+ <=> 3-Oxoacyl-[acyl-carrier protein] + NADPH + H+ (R02767, EC 1.1.1.100). Catalysed by 3-oxoacyl-[acyl-carrier protein] reductase: Halhy_1942, Halhy_2684, Halhy_3738, Halhy_4502.
  (3R)-3-Hydroxyacyl-[acyl-carrier protein] <=> trans-2,3-Dehydroacyl-[acyl-carrier protein]. (3R)-3-Hydroxyacyl-[acyl-carrier protein] <=> trans-2,3-Dehydroacyl-[acyl-carrier protein] + H2O (R10208, EC 4.2.1.59). Catalysed by UDP-3-O-[3-hydroxymyristoyl] N-acetylglucosamine deacetylase / 3-hydroxyacyl-[acyl-carrier-protein] dehydratase: Halhy_4709.
  UDP-N-acetylmuramoyl-L-alanine <=> UDP-N-acetylmuramoyl-L-alanyl-D-glutamate. ATP + UDP-N-acetylmuramoyl-L-alanine + D-Glutamate <=> ADP + Orthophosphate + UDP-N-acetylmuramoyl-L-alanyl-D-glutamate (R02783, EC 6.3.2.9). Catalysed by UDP-N-acetylmuramoylalanine--D-glutamate ligase: Halhy_1155.
  UDP-N-acetylmuramoyl-L-alanyl-gamma-D-glutamyl-L-lysine <=> UDPMurNAc(oyl-L-Ala-D-gamma-Glu-L-Lys-D-Ala-D-Ala). ATP + UDP-N-acetylmuramoyl-L-alanyl-gamma-D-glutamyl-L-lysine + D-Alanyl-D-alanine <=> ADP + Orthophosphate + UDPMurNAc(oyl-L-Ala-D-gamma-Glu-L-Lys-D-Ala-D-Ala) (R04573, EC 6.3.2.10). Catalysed by Alr-MurF fusion protein: Halhy_3970; UDP-N-acetylmuramoyl-tripeptide--D-alanyl-D-alanine ligase: Halhy_4800.
  UDPMurNAc(oyl-L-Ala-D-gamma-Glu-L-Lys-D-Ala-D-Ala) <=> MurAc(oyl-L-Ala-D-gamma-Glu-L-Lys-D-Ala-D-Ala)-diphospho-undecaprenol. UDPMurNAc(oyl-L-Ala-D-gamma-Glu-L-Lys-D-Ala-D-Ala) + di-trans,poly-cis-Undecaprenyl phosphate <=> UMP + MurAc(oyl-L-Ala-D-gamma-Glu-L-Lys-D-Ala-D-Ala)-diphospho-undecaprenol (R05629, EC 2.7.8.13). Catalysed by phospho-N-acetylmuramoyl-pentapeptide-transferase: Halhy_1156.
  MurAc(oyl-L-Ala-D-gamma-Glu-L-Lys-D-Ala-D-Ala)-diphospho-undecaprenol <=> Undecaprenyl-diphospho-N-acetylmuramoyl-(N-acetylglucosamine)-L-alanyl-gamma-D-glutamyl-L-lysyl-D-alanyl-D-alanine. MurAc(oyl-L-Ala-D-gamma-Glu-L-Lys-D-Ala-D-Ala)-diphospho-undecaprenol + UDP-N-acetyl-alpha-D-glucosamine <=> Undecaprenyl-diphospho-N-acetylmuramoyl-(N-acetylglucosamine)-L-alanyl-gamma-D-glutamyl-L-lysyl-D-alanyl-D-alanine + UDP (R05662, EC 2.4.1.227). Catalysed by UDP-N-acetylglucosamine--N-acetylmuramyl-(pentapeptide) pyrophosphoryl-undecaprenol N-acetylglucosamine transferase: Halhy_1153.
  XTP <=> Xanthosine 5'-phosphate. XTP + H2O <=> Xanthosine 5'-phosphate + Diphosphate (R02720, EC 3.6.1.66). Catalysed by XTP/dITP diphosphohydrolase: Halhy_0054.
  5-Hydroxyindoleacetaldehyde <=> Serotonin. Serotonin + H2O + Oxygen <=> 5-Hydroxyindoleacetaldehyde + Ammonia + Hydrogen peroxide (R02908, EC 1.4.3.4). Catalysed by monoamine oxidase: Halhy_4666.
  Pantetheine <=> Pantetheine 4'-phosphate. ATP + Pantetheine <=> ADP + Pantetheine 4'-phosphate (R02971, EC 2.7.1.33). Catalysed by type III pantothenate kinase: Halhy_4284, Halhy_4348.
  UDP-N-acetylmuramoyl-L-alanine <=> UDP-N-acetylmuramate. ATP + UDP-N-acetylmuramate + L-Alanine <=> ADP + Orthophosphate + UDP-N-acetylmuramoyl-L-alanine (R03193, EC 6.3.2.8). Catalysed by UDP-N-acetylmuramate--alanine ligase: Halhy_1152.
  O-Acetyl-L-homoserine <=> L-Cystathionine. O-Acetyl-L-homoserine + L-Cysteine <=> L-Cystathionine + Acetate (R03217, EC 2.5.1.48). Catalysed by cystathionine gamma-synthase: Halhy_5428.
  4-Trimethylammoniobutanal <=> 4-Trimethylammoniobutanoate. 4-Trimethylammoniobutanal + NAD+ + H2O <=> 4-Trimethylammoniobutanoate + NADH + H+ (R03283, EC 1.2.1.3). Catalysed by aldehyde dehydrogenase (NAD+): Halhy_4468.
  2-Carboxy-2,5-dihydro-5-oxofuran-2-acetate <=> 3-Carboxy-cis,cis-muconate (R03307, EC 5.5.1.2). Catalysed by 3-carboxy-cis,cis-muconate cycloisomerase: Halhy_4999.
  3-Carboxy-cis,cis-muconate <=> 3,4-Dihydroxybenzoate. 3,4-Dihydroxybenzoate + Oxygen <=> 3-Carboxy-cis,cis-muconate (R01631, EC 1.13.11.3). Catalysed by protocatechuate 3,4-dioxygenase, alpha subunit: Halhy_5002; protocatechuate 3,4-dioxygenase, beta subunit: Halhy_2358, Halhy_5003.
  2-Carboxy-2,5-dihydro-5-oxofuran-2-acetate <=> 2-Oxo-2,3-dihydrofuran-5-acetate. 2-Carboxy-2,5-dihydro-5-oxofuran-2-acetate <=> 2-Oxo-2,3-dihydrofuran-5-acetate + CO2 (R03470, EC 4.1.1.44). Catalysed by 3-oxoadipate enol-lactonase / 4-carboxymuconolactone decarboxylase: Halhy_5004.
  3'-AMP <=> Adenosine. 3'-AMP + H2O <=> Adenosine + Orthophosphate (R01562, EC 3.1.3.6). Catalysed by 5'/3'-nucleotidase: Halhy_5066.
  3'-UMP <=> Uridine. 3'-UMP + H2O <=> Uridine + Orthophosphate (R01877, EC 3.1.3.6). Catalysed by 5'/3'-nucleotidase: Halhy_5066.
  Carbamate <=> Carbamoyl phosphate. ATP + Carbamate <=> ADP + Carbamoyl phosphate (R01395, EC 6.3.5.5). Catalysed by carbamoyl-phosphate synthase large subunit: Halhy_3611; carbamoyl-phosphate synthase small subunit: Halhy_4776.
  D-Allose 6-phosphate <=> D-Allulose 6-phosphate (R09030, EC 5.3.1.6). Catalysed by ribose 5-phosphate isomerase B: Halhy_2653, Halhy_3049.
  L-Selenocysteine <=> L-Alanine + Hydrogen selenide. L-Selenocysteine + Reduced acceptor <=> Hydrogen selenide + L-Alanine + Acceptor (R03599, EC 4.4.1.16). Catalysed by cysteine desulfurase / selenocysteine lyase: Halhy_6363.
  Hydrogen selenide <=> Selenophosphoric acid. ATP + Hydrogen selenide + H2O <=> AMP + Selenophosphoric acid + Orthophosphate (R03595, EC 2.7.9.3). Catalysed by selenide, water dikinase: Halhy_0286.
  Glutaminyl-tRNA <=> L-Glutamine. ATP + L-Glutamine + tRNA(Gln) <=> AMP + Diphosphate + Glutaminyl-tRNA (R03652, EC 6.1.1.18). Catalysed by glutaminyl-tRNA synthetase: Halhy_0990.
  Aminoacetone <=> Methylglyoxal. Aminoacetone + H2O + Oxygen <=> Methylglyoxal + Ammonia + Hydrogen peroxide (R02529, EC 1.4.3.4). Catalysed by monoamine oxidase: Halhy_4666.
  Phylloquinone <=> Phylloquinol. Phylloquinone + NADH + H+ <=> Phylloquinol + NAD+ (R03816, EC 1.6.5.2). Catalysed by NAD(P)H dehydrogenase (quinone): Halhy_0888.
  Glutaminyl-tRNA <=> L-Glutamyl-tRNA(Gln). Glutaminyl-tRNA + L-Glutamate + Orthophosphate + ADP <=> L-Glutamyl-tRNA(Gln) + L-Glutamine + ATP + H2O (R03905, EC 6.3.5.7). Catalysed by aspartyl-tRNA(Asn)/glutamyl-tRNA(Gln) amidotransferase subunit A: Halhy_3299; aspartyl-tRNA(Asn)/glutamyl-tRNA(Gln) amidotransferase subunit B: Halhy_4706; aspartyl-tRNA(Asn)/glutamyl-tRNA(Gln) amidotransferase subunit C: Halhy_6065.
  3'-CMP <=> Cytidine. 3'-CMP + H2O <=> Cytidine + Orthophosphate (R02370, EC 3.1.3.6). Catalysed by 5'/3'-nucleotidase: Halhy_5066.
  3-Hydroxyisovaleryl-CoA <=> 3-Methylcrotonyl-CoA. 3-Hydroxyisovaleryl-CoA <=> 3-Methylcrotonyl-CoA + H2O (R04137, EC 4.2.1.17). Catalysed by 3-hydroxyacyl-CoA dehydrogenase / enoyl-CoA hydratase / 3-hydroxybutyryl-CoA epimerase: Halhy_1360.
  Globoside <=> alpha-D-Galactosyl-(1->4)-beta-D-galactosyl-(1->4)-beta-D-glucosyl-(1<->1)-ceramide. alpha-D-Galactosyl-(1->4)-beta-D-galactosyl-(1->4)-beta-D-glucosyl-(1<->1)-ceramide + N-Acetyl-D-galactosamine <=> Globoside + H2O (R04184, EC 3.2.1.52). Catalysed by hexosaminidase: Halhy_5983, Halhy_6546.
  alpha-D-Galactosyl-(1->4)-beta-D-galactosyl-(1->4)-beta-D-glucosyl-(1<->1)-ceramide <=> Lactosylceramide. alpha-D-Galactosyl-(1->4)-beta-D-galactosyl-(1->4)-beta-D-glucosyl-(1<->1)-ceramide + H2O <=> D-Galactose + Lactosylceramide (R03618, EC 3.2.1.22). Catalysed by alpha-galactosidase: Halhy_3134, Halhy_3136, Halhy_6804.
  (2S,3S)-3-Hydroxy-2-methylbutanoyl-CoA <=> 2-Methylacetoacetyl-CoA. (2S,3S)-3-Hydroxy-2-methylbutanoyl-CoA + NAD+ <=> 2-Methylacetoacetyl-CoA + NADH + H+ (R04203, EC 1.1.1.35). Catalysed by 3-hydroxyacyl-CoA dehydrogenase / enoyl-CoA hydratase / 3-hydroxybutyryl-CoA epimerase: Halhy_1360.
  (2S,3S)-3-Hydroxy-2-methylbutanoyl-CoA <=> 2-Methylbut-2-enoyl-CoA. (2S,3S)-3-Hydroxy-2-methylbutanoyl-CoA <=> 2-Methylbut-2-enoyl-CoA + H2O (R04204, EC 4.2.1.17). Catalysed by 3-hydroxyacyl-CoA dehydrogenase / enoyl-CoA hydratase / 3-hydroxybutyryl-CoA epimerase: Halhy_1360.
  2-Methylbut-2-enoyl-CoA <=> (S)-2-Methylbutanoyl-CoA. (S)-2-Methylbutanoyl-CoA + Acceptor <=> 2-Methylbut-2-enoyl-CoA + Reduced acceptor (R03172, EC 1.3.8.7). Catalysed by acyl-CoA dehydrogenase: Halhy_0100.
  N-Acetyl-D-galactosaminyl-(N-acetylneuraminyl)-D-galactosyl-D-glucosylceramide <=> GM3. N-Acetyl-D-galactosaminyl-(N-acetylneuraminyl)-D-galactosyl-D-glucosylceramide + H2O <=> GM3 + N-Acetyl-D-galactosamine (R04586, EC 3.2.1.52). Catalysed by hexosaminidase: Halhy_5983, Halhy_6546.
  GM3 <=> Lactosylceramide. Lactosylceramide + N-Acetylneuraminate <=> GM3 + H2O (R03491, EC 3.2.1.18). Catalysed by sialidase-1: Halhy_3291, Halhy_6270.
  5-Hydroxyindoleacetaldehyde <=> 5-Hydroxyindoleacetate. 5-Hydroxyindoleacetaldehyde + NAD+ + H2O <=> 5-Hydroxyindoleacetate + H+ + NADH (R04903, EC 1.2.1.3). Catalysed by aldehyde dehydrogenase (NAD+): Halhy_4468.
  5-Hydroxykynurenamine <=> 4,6-Dihydroxyquinoline. 5-Hydroxykynurenamine + H2O + Oxygen <=> 4,6-Dihydroxyquinoline + Ammonia + Hydrogen peroxide + H2O (R04908, EC 1.4.3.4). Catalysed by monoamine oxidase: Halhy_4666.
  5-Hydroxykynurenamine <=> 5-Hydroxykynurenine. 5-Hydroxykynurenamine + CO2 <=> 5-Hydroxykynurenine (R04909, EC 4.1.1.28). Catalysed by aromatic-L-amino-acid/L-tryptophan decarboxylase: Halhy_4269.
  Se-Methyl-L-selenocysteine <=> Methaneselenol. Se-Methyl-L-selenocysteine + H2O <=> Pyruvate + Ammonia + Methaneselenol (R09366, EC 4.4.1.1). Catalysed by cystathionine gamma-lyase: Halhy_4317.
  L-Selenocysteine <=> L-Selenocystathionine. O-Phosphorylhomoserine + L-Selenocysteine <=> L-Selenocystathionine + Orthophosphate (R04944, EC 2.5.1.48). Catalysed by cystathionine gamma-synthase: Halhy_5428.
  Selenohomocysteine <=> L-Selenomethionine. Selenohomocysteine + 5-Methyltetrahydropteroyltri-L-glutamate <=> L-Selenomethionine + Tetrahydropteroyltri-L-glutamate (R09365, EC 2.1.1.13, 2.1.1.14). Catalysed by 5-methyltetrahydrofolate--homocysteine methyltransferase: Halhy_2098; 5-methyltetrahydropteroyltriglutamate--homocysteine methyltransferase: Halhy_4313.
  L-Selenomethionine <=> Methaneselenol. L-Selenomethionine + H2O <=> Methaneselenol + Ammonia + 2-Oxobutanoate (R04770, EC 4.4.1.1). Catalysed by cystathionine gamma-lyase: Halhy_4317.
  L-Selenomethionine <=> Selenomethionyl-tRNA(Met). ATP + L-Selenomethionine + tRNA(Met) <=> AMP + Diphosphate + Selenomethionyl-tRNA(Met) (R04773, EC 6.1.1.10). Catalysed by methionyl-tRNA synthetase: Halhy_2408.
  L-Selenocysteine <=> L-Selenocystathionine. O-Succinyl-L-homoserine + L-Selenocysteine <=> L-Selenocystathionine + Succinate (R04946, EC 2.5.1.48). Catalysed by cystathionine gamma-synthase: Halhy_5428.
  D-Urobilinogen <=> Bilirubin beta-diglucuronide. Bilirubin beta-diglucuronide + 2 H2O + 3 Reduced acceptor <=> D-Urobilinogen + 2 D-Glucuronate + 3 Acceptor (R04979, EC 3.2.1.31). Catalysed by beta-glucuronidase: Halhy_3727.
  GA2 <=> Lactosylceramide. GA2 + H2O <=> Lactosylceramide + N-Acetyl-D-galactosamine (R03492, EC 3.2.1.52). Catalysed by hexosaminidase: Halhy_5983, Halhy_6546.
  Guanosine 3'-phosphate <=> Guanosine. Guanosine 3'-phosphate + H2O <=> Guanosine + Orthophosphate (R02148, EC 3.1.3.6). Catalysed by 5'/3'-nucleotidase: Halhy_5066.
  trans-3-Chloroacrylic acid <=> trans-3-Chloroallyl aldehyde. trans-3-Chloroallyl aldehyde + H2O <=> trans-3-Chloroacrylic acid + 2 H+ (R05237, EC 1.2.1.3). Catalysed by aldehyde dehydrogenase (NAD+): Halhy_4468.
  trans-3-Chloroallyl aldehyde <=> trans-3-Chloro-2-propene-1-ol. trans-3-Chloro-2-propene-1-ol + NAD+ <=> trans-3-Chloroallyl aldehyde + NADH + H+ (R05233, EC 1.1.1.1). Catalysed by alcohol dehydrogenase: Halhy_5589.
  cis-3-Chloroacrylic acid <=> cis-3-Chloroallyl aldehyde. cis-3-Chloroallyl aldehyde + H2O <=> cis-3-Chloroacrylic acid + 2 H+ (R05238, EC 1.2.1.3). Catalysed by aldehyde dehydrogenase (NAD+): Halhy_4468.
  cis-3-Chloroallyl aldehyde <=> cis-3-Chloro-2-propene-1-ol. cis-3-Chloro-2-propene-1-ol + NAD+ <=> cis-3-Chloroallyl aldehyde + NADH + H+ (R05234, EC 1.1.1.1). Catalysed by alcohol dehydrogenase: Halhy_5589.
  Chloroacetic acid <=> Chloroacetaldehyde. Chloroacetaldehyde + NAD+ + H2O <=> Chloroacetic acid + NADH + H+ (R05286, EC 1.2.1.3). Catalysed by aldehyde dehydrogenase (NAD+): Halhy_4468.
  Chloroacetic acid <=> Glycolate. Chloroacetic acid + H2O <=> Glycolate + Hydrochloric acid (R05287, EC 3.8.1.2). Catalysed by 2-haloacid dehalogenase: Halhy_5090.
  cis-2-Chloro-4-carboxymethylenebut-2-en-1,4-olide <=> 2-Chloromaleylacetate. cis-2-Chloro-4-carboxymethylenebut-2-en-1,4-olide + H2O <=> 2-Chloromaleylacetate (R05511, EC 3.1.1.45). Catalysed by carboxymethylenebutenolidase: Halhy_0012, Halhy_1364.
  L-Allothreonine <=> Glycine. L-Allothreonine <=> Glycine + Acetaldehyde (R06171, EC 4.1.2.48). Catalysed by threonine aldolase: Halhy_1375.
  (6Z,9Z,12Z)-Octadecatrienoic acid <=> Linoleate. Linoleate + 2 Reduced ferredoxin + Oxygen + 2 H+ <=> (6Z,9Z,12Z)-Octadecatrienoic acid + 2 Oxidized ferredoxin + 2 H2O (R07063, EC 1.14.19.46). Catalysed by sn-1 linoleoyl-lipid 6-desaturase: Halhy_3263, Halhy_3651.
  4-Fluoromuconolactone <=> 2-Maleylacetate. 4-Fluoromuconolactone + H2O <=> 2-Maleylacetate + Hydrofluoric acid (R08121, EC 3.1.1.45). Catalysed by carboxymethylenebutenolidase: Halhy_0012, Halhy_1364.
  1D-chiro-Inositol <=> 1-Keto-D-chiro-inositol. 1D-chiro-Inositol + NAD+ <=> 1-Keto-D-chiro-inositol + NADH + H+ (R09951, EC 1.1.1.369). Catalysed by myo-inositol 2-dehydrogenase / D-chiro-inositol 1-dehydrogenase: Halhy_6419.
  1-Keto-D-chiro-inositol <=> 2,4,6/3,5-Pentahydroxycyclohexanone (R09952, EC 5.3.99.11). Catalysed by 2-keto-myo-inositol isomerase: Halhy_3562.
  Linamarin <=> Acetone cyanohydrin. Linamarin + H2O <=> Acetone cyanohydrin + beta-D-Glucose (R10040, EC 3.2.1.21). Catalysed by beta-glucosidase: Halhy_0443, Halhy_1045, Halhy_3927, Halhy_6472; beta-glucosidase: Halhy_4636.
  (S)-2-Aminobutanoate <=> 2-Oxobutanoate. (S)-2-Aminobutanoate + 2-Oxoglutarate <=> 2-Oxobutanoate + L-Glutamate (R10991, EC 2.6.1.42). Catalysed by branched-chain amino acid aminotransferase: Halhy_5627, Halhy_6523.
  (S)-2-Aminobutanoate <=> 2-Oxobutanoate. L-Alanine + 2-Oxobutanoate <=> Pyruvate + (S)-2-Aminobutanoate (R10992, EC 2.6.1.44). Catalysed by alanine-glyoxylate transaminase / (R)-3-amino-2-methylpropionate-pyruvate transaminase: Halhy_3357.
  H. pylori KDO2-lipid IVA <=> Stearoyl-KDO2-lipid IVA. Octadecanoyl-[acyl-carrier protein] + H. pylori KDO2-lipid IVA <=> Stearoyl-KDO2-lipid IVA + Acyl-carrier protein (R12193, EC 2.3.1.-). Catalysed by Kdo2-lipid IVA lauroyltransferase/acyltransferase: Halhy_3288.
  Daidzin <=> Daidzein. Daidzin + H2O <=> Daidzein + beta-D-Glucose (R13051, EC 3.2.1.21). Catalysed by beta-glucosidase: Halhy_0443, Halhy_1045, Halhy_3927, Halhy_6472; beta-glucosidase: Halhy_4636.
  beta-L-Fucopyranose <=> L-Fucono-1,5-lactone. beta-L-Fucopyranose + NADP+ <=> L-Fucono-1,5-lactone + NADPH + H+ (R13105, EC 1.1.1.435). Catalysed by L-fucose dehydrogenase: Halhy_4138.
  Acyl-[acyl-carrier protein] + Malonyl-[acyl-carrier protein] <=> 3-Oxoacyl-[acyl-carrier protein] + CO2 + Acyl-carrier protein (R02768, EC 2.3.1.179). Catalysed by 3-oxoacyl-[acyl-carrier-protein] synthase II: Halhy_2560.

Other genes on the map
  Halhy_0008: cytochrome c class I [K00406]
  Halhy_3255: ATP synthase subunit a [K02108]
  Halhy_3257: ATP synthase subunit b [K02109]
  Halhy_3256: ATP synthase subunit c [K02110]
  Halhy_3259: ATP synthase subunit alpha [K02111; EC 7.1.2.2, 7.2.2.1]
  Halhy_3110: ATP synthase subunit beta [K02112; EC 7.1.2.2, 7.2.2.1]
  Halhy_3258: ATP synthase subunit delta [K02113]
  Halhy_3109: ATPase, F1 complex, delta/epsilon subunit [K02114]
  Halhy_3260: ATP synthase gamma chain [K02115]
  Halhy_4876: cytochrome c oxidase subunit I [K02274; EC 7.1.1.9]
  Halhy_4875: OmpA/MotB domain protein [K02275; EC 7.1.1.9]
  Halhy_0780: cytochrome c oxidase subunit III [K02276; EC 7.1.1.9]
  Halhy_4878: cytochrome c oxidase subunit III [K02276; EC 7.1.1.9]
  Halhy_4879: cytochrome c oxidase subunit III [K02276; EC 7.1.1.9]
  Halhy_4880: hypothetical protein [K02277; EC 7.1.1.9]
  Halhy_6547: Glucosamine-6-phosphate deaminase [K02564; EC 3.5.99.6]
  Halhy_2034: O-antigen polymerase [K02847; EC 2.4.99.26]
  Halhy_1158: Peptidoglycan glycosyltransferase [K03587; EC 3.4.16.4]
  Halhy_0839: NADH dehydrogenase (ubiquinone) [K03885; EC 1.6.5.9]
  Halhy_5046: NADH dehydrogenase (ubiquinone) [K03885; EC 1.6.5.9]
  Halhy_3041: Peptidoglycan glycosyltransferase [K05366; EC 2.4.99.28, 3.4.16.4]
  Halhy_3619: Peptidoglycan glycosyltransferase [K05366; EC 2.4.99.28, 3.4.16.4]
  Halhy_1726: penicillin-binding protein 1C [K05367; EC 2.4.99.28]
  Halhy_3554: penicillin-binding protein 2 [K05515; EC 3.4.16.4]
  Halhy_2661: peptidase S13 D-Ala-D-Ala carboxypeptidase C [K07259; EC 3.4.16.4, 3.4.21.-]
  Halhy_1130: PKD domain containing protein [K08738]
  Halhy_6138: PKD domain containing protein [K08738]
  Halhy_2291: cytochrome c class I [K08906]
  Halhy_4788: phytoene desaturase [K10210; EC 1.14.99.44]
  Halhy_0010: cytochrome c oxidase, cbb3-type, subunit I [K15862; EC 7.1.1.9]
  Halhy_0650: ASPIC/UnbV domain protein [K21162]
  Halhy_1517: ASPIC/UnbV domain protein [K21162]
  Halhy_1519: hypothetical protein [K21162]
  Halhy_1524: ASPIC/UnbV domain protein [K21162]
  Halhy_4220: ASPIC/UnbV domain protein [K21162]
  Halhy_2660: beta-lactamase [K21469; EC 3.4.16.4]
  Halhy_6459: beta-lactamase [K21469; EC 3.4.16.4]

Modules complete in this genome
  Lysine biosynthesis, DAP aminotransferase pathway, aspartate => lysine (M00527)
  Valine/isoleucine biosynthesis, pyruvate => valine / 2-oxobutanoate => isoleucine (M00019)
  Tryptophan biosynthesis, chorismate => tryptophan (M00023)
  Tetrahydrofolate biosynthesis, GTP => THF (M00126)
  C10-C20 isoprenoid biosynthesis, bacteria (M00364)
  Histidine biosynthesis, PRPP => histidine (M00026)
  Methionine degradation (M00035)
  De novo purine biosynthesis, PRPP + glutamine => IMP (M00048)
  Adenine ribonucleotide biosynthesis, IMP => ADP,ATP (M00049)
  Guanine ribonucleotide biosynthesis, IMP => GDP,GTP (M00050)
  Pyrimidine ribonucleotide biosynthesis, UMP => UDP/UTP,CDP/CTP (M00052)
  beta-Oxidation, acyl-CoA synthesis (M00086)
  CMP-KDO biosynthesis, ribulose-5P => CMP-KDO (M00063)
  ADP-LDmanHep biosynthesis, sedoheptulose-7P => ADP-LDmanHep (M00064)
  C1-unit interconversion, prokaryotes (M00140)
  Cysteine biosynthesis, homocysteine + serine => cysteine (M00338)
  Histidine degradation, histidine => N-formiminoglutamate => glutamate (M00045)
  NADH:quinone oxidoreductase, prokaryotes (M00144)
  Citrate cycle, first carbon oxidation, oxaloacetate => 2-oxoglutarate (M00010)
  Citrate cycle, second carbon oxidation, 2-oxoglutarate => oxaloacetate (M00011)
  Glycolysis, core module involving three-carbon compounds (M00002)
  Gluconeogenesis, oxaloacetate => fructose-6P (M00003)
  Pentose phosphate pathway (Pentose phosphate cycle) (M00004)
  PRPP biosynthesis, ribose-5P => PRPP (M00005)
  Pentose phosphate pathway, oxidative phase, glucose-6P => ribulose-5P (M00006)
  Glycolysis (Embden-Meyerhof pathway), glucose => pyruvate (M00001)
  NAD biosynthesis, aspartate => quinolinate => NAD (M00115)
  Pentose phosphate pathway, non-oxidative phase, fructose-6P => ribose-5P (M00007)
  Citrate cycle (TCA cycle, Krebs cycle) (M00009)
  Proline biosynthesis, glutamate => proline (M00015)
  Threonine biosynthesis, aspartate => homoserine => threonine (M00018)
  Coenzyme A biosynthesis, pantothenate => CoA (M00120)
  Heme biosynthesis, plants and bacteria, glutamate => heme (M00121)
  Biotin biosynthesis, pimeloyl-ACP/CoA => biotin (M00123)
  Lycopene biosynthesis, geranylgeranyl-PP => lycopene (M00097)
  Assimilatory sulfate reduction, sulfate => H2S (M00176)
  Isoleucine biosynthesis, pyruvate => 2-oxobutanoate (M00535)
  Cytochrome c oxidase, prokaryotes (M00155)
  Glycine cleavage system (M00621)
  Galactose degradation, Leloir pathway, galactose => alpha-D-glucose-1P (M00632)
  UDP-Gal biosynthesis, Gal => UDP-Gal (M00554)
  Galacturonate degradation, bacteria, galacturonate => pyruvate + glyceraldehyde-3P (M00631)
  F-type ATPase, prokaryotes and chloroplasts (M00157)
  Leucine biosynthesis, 2-oxoisovalerate => 2-oxoisocaproate (M00432)
  Fatty acid biosynthesis, initiation (M00082)
  Fatty acid biosynthesis, elongation (M00083)
  Pyruvate oxidation, pyruvate => acetyl-CoA (M00307)
  beta-Oxidation (M00087)
  Phosphatidylethanolamine (PE) biosynthesis, PA => PS => PE (M00093)
  CAM (Crassulacean acid metabolism), light (M00169)
  Glycogen degradation, glycogen => glucose-6P (M00855)
  dTDP-L-Rha biosynthesis, Glc-1P => dTDP-L-Rha (M00793)
  Glycogen biosynthesis, glucose-1P => glycogen/starch (M00854)
  Lipoic acid biosynthesis, plants and bacteria, octanoyl-ACP => dihydrolipoyl-E2/H (M00881)
  Proline degradation, proline => glutamate (M00970)
  Proline metabolism (M00972)
  Menaquinone biosynthesis, futalosine pathway (M00930)
  GDP-L-Fuc biosynthesis, GDP-Man => GDP-L-Fuc (M01016)
  UDP-GlcA/GalA biosynthesis, UDP-Glc => UDP-GlcA => UDP-GalA (M00999)
  UDP-Galf biosynthesis, UDP-Glc => UDP-Galf (M01004)
  Zeaxanthin biosynthesis, lycopene => beta-carotene => zeaxanthin (M01045)
  GDP-Man biosynthesis, Fru-6P => GDP-Man (M01000)
